KBase model GCF_000092585.1: Benzoate degradation
Organism: Mycoplasmoides gallisepticum str. R(low)
4 reactions.
The model file names no subsystems; reactions are grouped by the subsystem or pathway that their identifiers have in BiGG, VMH, KEGG or MetaCyc, so a group may be only a fragment of its pathway.

1. 2-hydroxymuconate-semialdehyde formylhydrolase (rxn01896_c0), EC 3.7.1.9
   Formate + H+ + Oxopent-4-enoate => H2O + 2-Hydroxymuconic semialdehyde  (cytosol)

2. Catechol:oxygen 2,3-oxidoreductase(decyclizing) (rxn00587_c0), EC 1.13.11.2
   H+ + 2-Hydroxymuconic semialdehyde => O2 + Catechol  (cytosol)

3. 3,4-dihydroxybenzoate carboxy-lyase (catechol-forming) (rxn00593_c0), EC 4.1.1.63
   H+ + Protocatechuate => CO2 + Catechol  (cytosol)

4. 4-hydroxybenzoate,NADPH:oxygen oxidoreductase (3-hydroxylating) (rxn00962_c0), EC 1.14.13.2, 1.14.13.33
   H2O + NADP + Protocatechuate => NADPH + O2 + H+ + 4-Hydroxybenzoate  (cytosol)